Citrus_sinensis_SEED_model (dengxiao01/model_contorl): Vitamin B6 metabolism
Organism: Citrus sinensis
14 reactions and 2 genes.
The model file names no subsystems; reactions are grouped by the subsystem or pathway that their identifiers have in BiGG, VMH, KEGG or MetaCyc, so a group may be only a fragment of its pathway.

1. Pyridoxine:NADP+ 4-oxidoreductase (rxn01249_c0), EC 1.1.1.65
   NADP + Pyridoxol <=> NADPH + H+ + Pyridoxal  (cytosol_0)
   Genes: orange1.1g017700m

2. pyridoxal-5'-phosphate phosphohydrolase (rxn00123_c0), EC 3.1.3.74
   H2O + Pyridoxal phosphate <=> Phosphate + Pyridoxal  (cytosol_0)
   Genes: unknown gene

3. ATP:pyridoxal 5'-phosphotransferase (rxn00124_c0), EC 2.7.1.35
   ATP + Pyridoxal => ADP + Pyridoxal phosphate + H+  (cytosol_0)
   Genes: orange1.1g021714m

4. Pyridoxamine:pyruvate aminotransferase (rxn01253_c0), EC 2.6.1.30
   Pyruvate + PM <=> L-Alanine + Pyridoxal  (cytosol_0)
   Genes: unknown gene

5. Pyridoxine:NADP+ 4-oxidoreductase (rxn01249_d0), EC 1.1.1.65
   NADP + Pyridoxol <=> NADPH + H+ + Pyridoxal  (stroma_0)
   Genes: orange1.1g017700m

6. ATP:pyridoxal 5'-phosphotransferase (rxn00124_d0), EC 2.7.1.35
   ATP + Pyridoxal => ADP + Pyridoxal phosphate + H+  (stroma_0)
   Genes: orange1.1g021714m

7. ATP pyridoxine 5 phosphotransferase (rxn01396_c0), EC 2.7.1.-, 2.7.1.35
   ATP + Pyridoxol => ADP + H+ + Pyridoxine phosphate  (cytosol_0)
   Genes: orange1.1g021714m

8. Pyridoxine 5-phosphate:oxygen oxidoreductase (deaminating) (rxn00209_c0), EC 1.4.3.5
   O2 + Pyridoxine phosphate => Pyridoxal phosphate + H2O2  (cytosol_0)
   Genes: unknown gene

9. ATP pyridoxine 5 phosphotransferase d0 (rxn01396_d0), EC 2.7.1.-, 2.7.1.35
   ATP + Pyridoxol => ADP + H+ + Pyridoxine phosphate  (stroma_0)
   Genes: orange1.1g021714m

10. Pyridoxine 5-phosphate:oxygen oxidoreductase (deaminating) (rxn00209_d0), EC 1.4.3.5
   O2 + Pyridoxine phosphate => Pyridoxal phosphate + H2O2  (stroma_0)
   Genes: unknown gene

11. ATP:pyridoxal 5'-phosphotransferase (rxn01807_c0), EC 2.7.1.35
   ATP + PM => ADP + H+ + Pyridoxamine phosphate  (cytosol_0)
   Genes: orange1.1g021714m

12. Pyridoxamine-5'-phosphate:oxygen oxidoreductase (deaminating) (rxn00208_c0), EC 1.4.3.5
   H2O + O2 + Pyridoxamine phosphate => NH3 + Pyridoxal phosphate + H2O2  (cytosol_0)
   Genes: unknown gene

13. ATP:pyridoxal 5'-phosphotransferase (rxn01807_d0), EC 2.7.1.35
   ATP + PM => ADP + H+ + Pyridoxamine phosphate  (stroma_0)
   Genes: orange1.1g021714m

14. Pyridoxamine-5'-phosphate:oxygen oxidoreductase (deaminating) (rxn00208_d0), EC 1.4.3.5
   H2O + O2 + Pyridoxamine phosphate => NH3 + Pyridoxal phosphate + H2O2  (stroma_0)
   Genes: unknown gene

Genes: orange1.1g021714m, orange1.1g017700m